One subsystem of Bacteria_sp_5 (MetabioinfomicsLab/Sanguineti_2025_code), a genome-scale metabolic model of an organism or community that the file does not name: 8 reactions and 9 genes.

reaction | equation | compartment | EC | gene rule | PMID
ATP phosphohydrolase (protein-secreting) | H2O + ATP → Phosphate + H+ + ADP | cytosol | 3.6.3.17 | (mca_mca_bin_89263_contig_39022_3422_1929 and mca_mca_bin_89263_contig_39022_1862_990) or mca_mca_bin_89263_contig_176366_209_1723 or mca_mca_bin_89263_contig_71160_2271_826 | -
UTP:N-acetyl-alpha-D-glucosamine-1-phosphate uridylyltransferase | UTP + N-Acetyl-D-glucosamine1-phosphate ⇌ PPi + UDP-N-acetylglucosamine | cytosol | 2.7.7.23 | mca_mca_bin_89263_contig_117464_177_1190 | -
UTP:ammonia ligase(ADP-forming) | NH3 + ATP + UTP → Phosphate + 2 H+ + ADP + CTP | cytosol | 6.3.4.2 | mca_mca_bin_89263_contig_70994_1_1587 or mca_mca_bin_89263_contig_8234_1356_4 | -
UTP:L-glutamine amido-ligase (ADP-forming) | H2O + ATP + L-Glutamine + UTP → Phosphate + 2 H+ + ADP + L-Glutamate + CTP | cytosol | 6.3.4.2 | mca_mca_bin_89263_contig_70994_1_1587 or mca_mca_bin_89263_contig_8234_1356_4 | -
L-Histidine:tRNA(His) ligase (AMP-forming) | ATP + L-Histidine + tRNA(His) ⇌ PPi + H+ + AMP + L-Histidyl-tRNA(His) | cytosol | 6.1.1.21 | mca_mca_bin_89263_contig_142924_3_1136 | -
L-Methionine:tRNAMet ligase (AMP-forming) | ATP + L-Methionine + tRNA(Met) ⇌ PPi + H+ + AMP + L-Methionyl-tRNA | cytosol | 6.1.1.10 | mca_mca_bin_89263_contig_134525_1413_7 | -
F(1)-ATPase | Phosphate [cytosol] + ADP [cytosol] + 4 H+ [extracellular space] → H2O [cytosol] + 3 H+ [cytosol] + ATP [cytosol] | several | 3.6.3.14, 7.1.2.2 | mca_mca_bin_89263_contig_39022_3422_1929 and mca_mca_bin_89263_contig_39022_1862_990 | -
ATP synthase (three protons for one ATP) | H2O [cytosol] + 2 H+ [cytosol] + ATP [cytosol] → Phosphate [cytosol] + ADP [cytosol] + 3 H+ [extracellular space] | several | 3.6.3.14, 7.1.2.2 | mca_mca_bin_89263_contig_39022_3422_1929 and mca_mca_bin_89263_contig_39022_1862_990 | -

Genes: mca_mca_bin_89263_contig_39022_3422_1929, mca_mca_bin_89263_contig_39022_1862_990, mca_mca_bin_89263_contig_176366_209_1723, mca_mca_bin_89263_contig_71160_2271_826, mca_mca_bin_89263_contig_117464_177_1190, mca_mca_bin_89263_contig_70994_1_1587, mca_mca_bin_89263_contig_8234_1356_4, mca_mca_bin_89263_contig_142924_3_1136, mca_mca_bin_89263_contig_134525_1413_7

Subsystem: seed.pwy413